AGORA2 Cutibacterium acnes HL086PA1, a genome-scale metabolic model of Cutibacterium acnes HL086PA1: subsystems with one or two reactions

- 3-hydroxypropanoyl-CoA(4-) ⇌ H2O + acryloyl-CoA(4-) in the cytosol. 3-Hydroxypropionyl-CoA hydro-lyase, encoded by WP_002515985.1.
Subsystem: Carbon fixation pathways in prokaryotes

- 4-nitrophenyl phosphate(2-) + H2O → H+ + phosphate + 4-Hydroxynitrobenzene, p-Nitrophenol in the cytosol. 4-Nitrophenyl phosphate phosphohydrolase (EC 3.1.3.1, 3.1.3.2, 3.1.3.41), encoded by WP_002515785.1 or WP_002524882.1 or WP_002515940.1 or WP_002515873.1.
Subsystem: Aminobenzoate degradation

- Apigenin 7-O-beta-D-glucoside + UDP-apiose ⇌ Apigenin 7-O-[beta-D-apiosyl-(1->2)-beta-D-glucoside] + H+ + UDP in the cytosol. UDP-apiose:apigenin 7-O-beta-D-glucoside 2-O-beta-D-apiofuranosyltransferase, encoded by HMPREF9591_RS03810.
- H2O + Sucrose → D-Fructose + D-glucose in the cytosol. sucrose hydrolyzing enzyme (EC 3.2.1.26), encoded by (HMPREF9591_RS09435 or WP_002535285.1) or HMPREF9591_RS05260.
Subsystem: Plant polysaccharide degradation

- crotonoyl-CoA(4-) + H+ + NADH ⇌ Butanoyl-CoA + NAD+ in the cytosol. acyl-CoA dehydrogenase (butanoyl-CoA) (EC 1.3.8.1), encoded by HMPREF9591_RS05840.
- (R)-Acetoin + CoA + NAD+ ⇌ Acetaldehyde + Acetyl-CoA + H+ + NADH in the cytosol. acetoin dehydrogenase complex (EC 2.3.1.190), no gene assigned.
Subsystem: Butanoate metabolism

- cis-1,2-Anthracenediol + NAD+ ⇌ 1,2-Anthracenediol + H+ + NADH in the cytosol. anthracene cis-1,2-dihydrodiol:NAD+ 1,2-oxidoreductase, encoded by WP_002520249.1.
Subsystem: Polycyclic aromatic hydrocarbon degradation

- Acyl coenzyme A + 1-Alkenylglycerophosphocholine ⇌ Choline plasmalogen + CoA + H+ in the cytosol. Acyl-CoA:1-O-alk-1-enyl-glycero-3-phosphocholine 2-O-acyltransferase, encoded by WP_002517543.1.
Subsystem: Ether lipid metabolism

- cis-beta-D-Glucosyl-2-hydroxycinnamate + H2O → cis-2-coumarate + D-glucose + H+ in the cytosol. Beta-D-Glucosyl-2-Coumarinate Glucohydrolase (EC 3.2.1.21), encoded by WP_002517802.1 or HMPREF9591_RS03300.
Subsystem: Stilbene, coumarine and lignin synthesis

- Biuret + H2O ⇌ Allophanate + Ammonium in the cytosol. biuret amidohydrolase, encoded by HMPREF9591_RS09100 or WP_002516961.1.
- Biuret + H2O + H+ ⇌ CO2 + Ammonium + Urea in the cytosol. Biuret amidohydrolase, encoded by HMPREF9591_RS09100 or WP_002516961.1.
Subsystem: Atrazine degradation

- (3S)-Citryl-CoA ⇌ Acetyl-CoA + H+ + Oxaloacetate in the cytosol. (3S)-citryl-CoA oxaloacetate-lyase (acetyl-CoA-forming), encoded by HMPREF9591_RS05615 or WP_002517973.1.
Subsystem: C5-branched dibasic acid metabolism

- 4 H+ [cytosol] + 0.5 O2 [cytosol] + Ubiquinol-8 [cytosol] → H2O [cytosol] + 4 H+ [extracellular space] + Ubiquinone-8 [cytosol]. Cytochrome Cbb3 oxidase (Ubiquinol) (EC 1.10.3.10), encoded by 765093.3.1427_5.peg or 765093.3.1428_6.peg or 765093.3.1429_8.peg or 765093.3.1441_7.peg.
- H2O + Diphosphate → H+ + 2 phosphate in the cytosol. Inorganic Diphosphatase (EC 3.6.1.1), encoded by HMPREF9591_RS11085 or WP_002512977.1.
Subsystem: Oxidative phosphorylation

- Cyanoglucoside + H2O ⇌ Cyanohydrin + D-glucose in the cytosol. Cyanoglycoside glucohydrolase, encoded by WP_002517802.1 or HMPREF9591_RS03300.
- (Z)-Phenylacetaldehyde oxime ⇌ Benzyl cyanide + H2O in the cytosol. (Z)-phenylacetaldehyde-oxime hydro-lyase, encoded by WP_002541845.1 or WP_002517508.1 or HMPREF9591_RS08505.
Subsystem: Cyanoamino acid metabolism

- 2-Carboxy-2,5-dihydro-5-oxofuran-2-acetate + H+ → 5-Oxo-4,5-dihydrofuran-2-acetate + CO2 in the cytosol. 4-carboxymuconolactone decarboxylase (EC 4.1.1.44), encoded by WP_002516614.1.
Subsystem: Benzoate degradation

- 4-Methylmuconolactone ⇌ 3-Methylmuconolactone in the cytosol. 4-Carboxymethyl-4-methylbut-2-en-1,4-olide methylmutase, encoded by WP_002516520.1.
Subsystem: Toluene degradation

- 2,3-Dimethylmalate ⇌ Propionate + Pyruvate in the cytosol. 2,3-Dimethylmalate pyruvate-lyase, encoded by WP_002515597.1.
Subsystem: Nicotine degradation

- 11-deoxycorticosterone ⇌ 20-Hydroxy-3-oxopregn-4-en-21-al in the cytosol. 11-Deoxycorticosterone ketol-isomerase, encoded by HMPREF9591_RS05250 or HMPREF9591_RS05255.
Subsystem: Steroid metabolism

- H2O + Lactulose → D-Fructose + D-Galactose in the cytosol. B-galactosidase (Lactulose), encoded by 765093.3.2446_12.peg.
Subsystem: Heparan sulfate degradation

- L-Glutamyl-tRNA(Glu) + H+ + NADPH → L-Glutamate 1-semialdehyde + NADP+ + tRNA (Glu) in the cytosol. glutamyl-tRNA reductase (EC 1.2.1.70), encoded by WP_002519990.1 or HMPREF9591_RS10860.
- ATP + L-glutamate + tRNA (Glu) → AMP + L-Glutamyl-tRNA(Glu) + Diphosphate in the cytosol. Glutamyl-tRNA synthetase (EC 6.1.1.17), encoded by HMPREF9591_RS00915.
Subsystem: tRNA Charging

- H2O + NAD+ + trans-Citral ⇌ Geranic acid + 2 H+ + NADH in the cytosol. geranial:NAD+ oxidoreductase, encoded by WP_011183651.1 or HMPREF9591_RS10810.
Subsystem: Geraniol degradation

- GTP + H2O → 7,8-dihydroneopterin 3-triphosphate(4-) + Formate + H+ in the cytosol. GTP Cyclohydrolase I (EC 3.5.4.16), encoded by 765093.3.64_1.peg.
- 4a-hydroxytetrahydrobiopterin → 6,7-dihydrobiopterin + H2O in the cytosol. Tetrahydrobiopterin-4A-Carbinolamine Dehydratase, encoded by WP_002517162.1.
Subsystem: Tetrahydrobiopterin metabolism

- gibberellin A1(1-) + H2O → GA2 + D-Galactose in the cytosol. Beta-Galactosidase (EC 3.2.1.23), encoded by WP_002516535.1 or HMPREF9591_RS00165.
Subsystem: Glycosphingolipid metabolism

- L-gulono-1,4-lactone + H2O ⇌ L-gulonate + H+ in the cytosol. L-Gulono-1,4-lactone lactonohydrolase, encoded by WP_002524074.1.
Subsystem: Ascorbate and aldarate metabolism

- Protein serine ⇌ [Protein]-D-serine in the cytosol. [Protein]-L-serine epimerase, encoded by WP_002516150.1 or HMPREF9591_RS00050.
Subsystem: Histone phosphorylation

- cis-2-Methyl-5-isopropylhexa-2,5-dienal + H2O + NAD+ ⇌ cis-2-Methyl-5-isopropylhexa-2,5-dienoic acid + 2 H+ + NADH in the cytosol. cis-2-Methyl-5-isopropylhexa-2,5-dienal dehydrogenase, encoded by HMPREF9591_RS10810 or WP_011183651.1.
- H2O + NAD+ + trans-2-Methyl-5-isopropylhexa-2,5-dienal ⇌ 2 H+ + NADH + trans-2-Methyl-5-isopropylhexa-2,5-dienoic acid in the cytosol. trans-2-Methyl-5-isopropylhexa-2,5-dienal dehydrogenase, encoded by HMPREF9591_RS10810 or WP_011183651.1.
Subsystem: Limonene and pinene degradation

- GT1b + H2O → N-acetylneuraminate + GD1b in the cytosol. Sialidase, Cytosol (Neu2), encoded by HMPREF9591_RS03495.
Subsystem: O-glycan degradation

- Ferricytochrome c + H2O + Nitric oxide ⇌ Ferrocytochrome C + 2 H+ + Nitrite in the cytosol. Cytochrome cd1 nitrite reductase (EC:1.7.2.1), encoded by 765093.3.815_43.peg.
Subsystem: Nitrogen metabolism

- ATP + CoA + H+ + oxalate(2-) ⇌ AMP + oxalyl-CoA + Diphosphate in the cytosol. Oxalate:CoA ligase (AMP-forming) (EC 6.2.1.8), encoded by HMPREF9591_RS10380 or WP_002515055.1.
Subsystem: Oxalate metabolism

- NAD+ + All-trans-Retinol ⇌ H+ + NADH + All-trans-Retinal in the cytosol. Retinol Dehydrogenase (All-Trans) (EC 1.1.1.1, 1.1.1.105), encoded by HMPREF9591_RS03085 or WP_002515577.1 or WP_002520084.1 or HMPREF9591_RS07950 or HMPREF9591_RS06700 or HMPREF9591_RS09765.
- All-trans-Retinol ⇌ 11-cis-retinol in the cytosol. Retinol Isomerase (11-Cis) (EC 5.2.1.7), encoded by WP_002515576.1.
Subsystem: Vitamin A metabolism

- H2O + Sedoheptulose 1,7-bisphosphate → phosphate + Sedoheptulose 7-phosphate in the cytosol. Sedoheptulose 1,7-bisphosphate 1-phosphohydrolase, encoded by WP_002518899.1.
Subsystem: Carbon fixation in photosynthetic organisms

- L-arginine + Taurine ⇌ Ornithine + Taurocyamine in the cytosol. L-arginine:taurine amidinotransferase, encoded by WP_002520051.1 or HMPREF9591_RS10210.
Subsystem: Taurine and hypotaurine metabolism

- Hydrogen peroxide + Reduced thioredoxin → 2 H2O + Oxidized thioredoxin in the cytosol. hydrogen peroxide reductase (thioredoxin) (EC 1.11.1.7), encoded by HMPREF9591_RS08250 or WP_002517223.1 or WP_002524805.1 or HMPREF9591_RS10045.
- 2 Hydrogen peroxide → 2 H2O + O2 in the cytosol. Hydrogen-Peroxide:Hydrogen-Peroxide Oxidoreductase Ec:1.11.1.6, encoded by (HMPREF9591_RS07595 or WP_002535449.1) or (WP_002535449.1 or HMPREF9591_RS07595).
Subsystem: ROS detoxification

- N-[(R)-pantothenoyl]-L-cysteinate + ATP ⇌ N-((R)-4-Phosphopantothenoyl)-L-cysteine + ADP + H+ in the cytosol. ATP:Pantothenate 4-Phosphotransferase (EC 2.7.1.33), encoded by HMPREF9591_RS00610.
Subsystem: CoA catabolism

- NAD+ + 5beta-cholestane-3alpha,7alpha,26-triol ⇌ H+ + NADH + 3alpha,7alpha-dihydroxy-5beta-cholestan-26-al in the cytosol. Alcohol Dehydrogenase Bile Acid Biosynthesis, encoded by WP_002520084.1 or WP_002515577.1 or HMPREF9591_RS03085 or HMPREF9591_RS07950 or HMPREF9591_RS06700 or HMPREF9591_RS09765.
Subsystem: Bile acid synthesis